Cardiolipin Biosynthesis CL(11:0/15:0/16:0/19:0) (PW186032)

Organism: Homo sapiens
Category: Metabolic

Reactions among these elements
1. Dihydroxyacetone phosphate + NADH => Glycerol 3-phosphate + NAD; catalyst: Glycerol-3-phosphate dehydrogenase [NAD(+)], cytoplasmic (GPD1)

Proteins
Glycerol-3-phosphate dehydrogenase [NAD(+)], cytoplasmic (GPD1, P21695); 1-Acyl-sn-glycerol-3-phosphate acyltransferase epsilon (AGPAT5, Q9NUQ2); Phosphatidate cytidylyltransferase 2 (CDS2, O95674); CDP-diacylglycerol--glycerol-3-phosphate 3-phosphatidyltransferase, mitochondrial (PGS1, Q32NB8); Phosphatidylglycerophosphatase and protein-tyrosine phosphatase 1 (PTPMT1, Q8WUK0); Cardiolipin synthase (CRLS1, Q9UJA2); Glycerol-3-phosphate acyltransferase

Genes in the diagram
GPAM

Metabolites
Coenzyme A; Cytidine monophosphate; Cytidine triphosphate; Dihydroxyacetone phosphate; Glycerol 3-phosphate; Hydrogen Ion; NAD; NADH; Pentadecanoyl-CoA; PG(16:0/16:0); Phosphate; Pyrophosphate; Undecanoyl-CoA; Water

Summary
Cardiolipin (CL) is an important component of the inner mitochondrial membrane where it constitutes about 20% of the total lipid composition. It is essential for the optimal function of numerous enzymes that are involved in mitochondrial energy metabolism (Wikipedia). Cardiolipin biosynthesis occurs mainly in the mitochondria, but there also exists an alternative synthesis route for CDP-diacylglycerol that takes place in the endoplasmic reticulum. This second route may supplement this pathway. All membrane-localized enzymes are coloured dark green in the image. First, dihydroxyacetone phosphate (or glycerone phosphate) from glycolysis is used by the cytosolic enzyme glycerol-3-phosphate dehydrogenase [NAD(+)] to synthesize sn-glycerol 3-phosphate. Second, the mitochondrial outer membrane enzyme glycerol-3-phosphate acyltransferase esterifies an acyl-group to the sn-1 position of sn-glycerol 3-phosphate to form 1-acyl-sn-glycerol 3-phosphate (lysophosphatidic acid or LPA). Third, the enzyme 1-acyl-sn-glycerol-3-phosphate acyltransferase converts LPA into phosphatidic acid (PA or 1,2-diacyl-sn-glycerol 3-phosphate) by esterifying an acyl-group to the sn-2 position of the glycerol backbone. PA is then transferred to the inner mitochondrial membrane to continue cardiolipin synthesis. Fourth, magnesium-dependent phosphatidate cytidylyltransferase catalyzes the conversion of PA into CDP-diacylglycerol. Fifth, CDP-diacylglycerol--glycerol-3-phosphate 3-phosphatidyltransferase synthesizes phosphatidylglycerophosphate (PGP). Sixth, phosphatidylglycerophosphatase and protein-tyrosine phosphatase dephosphorylates PGP to form phosphatidylglycerol (PG). Last, cardiolipin synthase catalyzes the synthesis of cardiolipin by transferring a phosphatidyl group from a second CDP-diacylglycerol to PG. It requires a divalent metal cation cofactor.

References
PMID 16678169, PMID 21173190, PMID 22409430, PMID 18238778, PMID 16460752